Clostridium acetobutylicum ATCC 824 (ModelSEED/ProjectNotebooks): Butanoate metabolism
Organism: Clostridium acetobutylicum ATCC 824
4 reactions and 6 genes.
The model file names no subsystems; reactions are grouped by the subsystem or pathway that their identifiers have in BiGG, VMH, KEGG or MetaCyc, so a group may be only a fragment of its pathway.

- ATP + H+ + Butyrate ⇌ ADP + Butanoylphosphate in the cytosol. ATP:butyrate 1-phosphotransferase (EC 2.7.2.7), encoded by peg_3204 or peg_1815.
- Butyryl-CoA + Phosphate + H+ ⇌ CoA + Butanoylphosphate in the cytosol. Butanoyl-CoA:orthophosphate butanoyltransferase (EC 2.3.1.19), encoded by peg_3205.
- 4-Hydroxybutanoate + NAD ⇌ H+ + NADH + 4-Oxobutanoate in the cytosol. 4-Hydroxybutanoate:NAD+ oxidoreductase (EC 1.1.1.61, 1.2.1.16), encoded by peg_1730.
- H+ + NADH + Butanal ⇌ n-Butanol + NAD in the cytosol. rxn02527 (EC 1.1.1.-), encoded by peg_3421 and peg_3420.